Sulfolipid Biosynthesis in an organism or community that the file does not name
Subsystem of ModelinRefCondition_cgly_c (bgoli/cbmpy-dev), a genome-scale metabolic model of an organism or community that the file does not name. It holds 10 reactions.
The model file names no subsystems; reactions are grouped by the subsystem or pathway that their identifiers have in BiGG, VMH, KEGG or MetaCyc, so a group may be only a fragment of its pathway.

1. UDP-6-sulfo-6-deoxyglucose sulfohydrolase (SQD1), EC 3.13.1.1
   H+ + UDPglucose + Sulfite → H2O + UDP-6-sulfoquinovose  (cytosol)

2. sulfoquinovosyltransferase  (n-C18_2) (SQD2_182_9_12)
   H2O + 1,2-Diacyl-sn-glycerol (dioctadec-9-12-dienoyl, n-C18_2) + UDP-6-sulfoquinovose → H+ + UDP + Sulfoquinovosyldiacylglycerol (n-C18_2)  (cytosol)

3. sulfoquinovosyltransferase  (n-C18_0) (SQD2_180)
   H2O + 1,2-Diacyl-sn-glycerol (dioctadecanoyl, n-C18_0) + UDP-6-sulfoquinovose → H+ + UDP + Sulfoquinovosyldiacylglycerol (n-C18_0)  (cytosol)

4. sulfoquinovosyltransferase  (n-C18_1) (SQD2_181_9)
   H2O + 1,2-Diacyl-sn-glycerol (dioctadec-9-enoyl, n-C18_1) + UDP-6-sulfoquinovose → H+ + UDP + Sulfoquinovosyldiacylglycerol (n-C18_1)  (cytosol)

5. sulfoquinovosyltransferase  (n-C18_4) (SQD2_184_6_9_12_15)
   H2O + 1,2-Diacyl-sn-glycerol (dioctadec-6-9-12-15-tetraenoyl, n-C18_4) + UDP-6-sulfoquinovose → H+ + UDP + Sulfoquinovosyldiacylglycerol (n-C18_4)  (cytosol)

6. sulfoquinovosyltransferase  (n-C18_3) (SQD2_183_9_12_15)
   H2O + 1,2-Diacyl-sn-glycerol (dioctadec-9-12-15-trienoyl, n-C18_3) + UDP-6-sulfoquinovose → H+ + UDP + Sulfoquinovosyldiacylglycerol (n-C18_3)  (cytosol)

7. sulfoquinovosyltransferase  (n-C16_1) (SQD2_161)
   H2O + 1,2-Diacyl-sn-glycerol (dihexadec-9-enoyl, n-C16_1) + UDP-6-sulfoquinovose → H+ + UDP + Sulfoquinovosyldiacylglycerol (n-C16_1)  (cytosol)

8. sulfoquinovosyltransferase  (n-C16_0) (SQD2_160)
   H2O + 1,2-Diacyl-sn-glycerol (dihexadecanoyl, n-C16_0) + UDP-6-sulfoquinovose → H+ + UDP + Sulfoquinovosyldiacylglycerol (n-C16_0)  (cytosol)

9. sulfoquinovosyltransferase  (n-C18_1) (SQD2_181)
   H2O + 1,2-Diacyl-sn-glycerol (dioctadec-11-enoyl, n-C18_1) + UDP-6-sulfoquinovose → H+ + UDP + Sulfoquinovosyldiacylglycerol (n-C18_1)  (cytosol)

10. sulfoquinovosyltransferase  (n-C18_3) (SQD2_183_6_9_12)
   H2O + 1,2-Diacyl-sn-glycerol (dioctadec-6-9-12-trienoyl, n-C18_3) + UDP-6-sulfoquinovose → H+ + UDP + Sulfoquinovosyldiacylglycerol (n-C18_3)  (cytosol)